Galactose metabolism - Streptomyces sp. SAT1
KEGG pathway strt00052
Organism: Streptomyces sp. SAT1 (Prokaryotes > Bacteria > Actinomycetota > Streptomyces)
Projected from a reference pathway through KEGG orthologs, so not all of it need apply to this organism.
Class: Metabolism > Carbohydrate metabolism

## Galactose degradation, Leloir pathway, galactose => alpha-D-glucose-1P (module M00632, complete in this genome)
Step 1: D-Galactose <=> alpha-D-Galactose (R10619, EC 5.1.3.3). Catalysed by aldose 1-epimerase: A8713_09360, A8713_16760.
Step 2: alpha-D-Galactose => alpha-D-Galactose 1-phosphate. ATP + alpha-D-Galactose <=> ADP + alpha-D-Galactose 1-phosphate (R01092, EC 2.7.1.6). Catalysed by galactokinase: A8713_12755.
Step 3: alpha-D-Galactose 1-phosphate + UDP-glucose <=> UDP-alpha-D-galactose + D-Glucose 1-phosphate. UDP-glucose + alpha-D-Galactose 1-phosphate <=> D-Glucose 1-phosphate + UDP-alpha-D-galactose (R00955, EC 2.7.7.12). Catalysed by UDPglucose--hexose-1-phosphate uridylyltransferase: A8713_12765.
Step 4: UDP-alpha-D-galactose <=> UDP-glucose. UDP-glucose <=> UDP-alpha-D-galactose (R00291, EC 5.1.3.2). Catalysed by UDP-glucose 4-epimerase: A8713_12065, A8713_12760, A8713_17705.

## Further reactions
- D-Galactonate => 2-Dehydro-3-deoxy-D-galactonate. D-Galactonate <=> 2-Dehydro-3-deoxy-D-galactonate + H2O (R03033, EC 4.2.1.6). Catalysed by galactonate dehydratase: A8713_09410.
- D-Tagatose 6-phosphate <=> D-Tagatose 1,6-bisphosphate. D-Tagatose 6-phosphate + ATP <=> D-Tagatose 1,6-bisphosphate + ADP (R03236, EC 2.7.1.11). Catalysed by ATP-dependent phosphofructokinase / diphosphate-dependent phosphofructokinase: A8713_04045, A8713_08020, A8713_21880.
- Lactose => alpha-D-Glucose + D-Galactose. Lactose + H2O <=> alpha-D-Glucose + D-Galactose (R01678, EC 3.2.1.23). Catalysed by beta-galactosidase: A8713_01795.
- alpha-D-Glucose <=> alpha-D-Glucose 6-phosphate. ATP + alpha-D-Glucose <=> ADP + alpha-D-Glucose 6-phosphate (R01786, EC 2.7.1.2). Catalysed by glucokinase: A8713_03520, A8713_08055, A8713_13920, A8713_26135, A8713_27750.
- Galactan => D-Galactose. Galactan + H2O <=> D-Galactose + Galactan (R01105, EC 3.2.1.23). Catalysed by beta-galactosidase: A8713_01795; beta-galactosidase: A8713_01855.
- alpha-D-Galactosyl-(1->3)-1D-myo-inositol <=> D-Galactose + myo-Inositol. alpha-D-Galactosyl-(1->3)-1D-myo-inositol + H2O <=> myo-Inositol + D-Galactose (R01194, EC 3.2.1.22). Catalysed by alpha-galactosidase: A8713_30565.
- Raffinose => Sucrose. Raffinose + H2O <=> D-Galactose + Sucrose (R01103, EC 3.2.1.22). Catalysed by alpha-galactosidase: A8713_30565.
- Sucrose => D-Glucose + D-Fructose. Sucrose + H2O <=> D-Fructose + D-Glucose (R00801, EC 3.2.1.20). Catalysed by alpha-glucosidase: A8713_04675, A8713_08535, A8713_16300, A8713_26995.
- Melibiose => D-Galactose + D-Glucose. Melibiose + H2O <=> D-Galactose + D-Glucose (R01101, EC 3.2.1.22). Catalysed by alpha-galactosidase: A8713_30565.
- Stachyose => D-Galactose + Raffinose. Stachyose + H2O <=> Raffinose + D-Galactose (R03634, EC 3.2.1.22). Catalysed by alpha-galactosidase: A8713_30565.
- D-Gal alpha 1->6D-Gal alpha 1->6D-Glucose => Melibiose + D-Galactose. D-Gal alpha 1->6D-Gal alpha 1->6D-Glucose + H2O <=> D-Galactose + Melibiose (R05549, EC 3.2.1.22). Catalysed by alpha-galactosidase: A8713_30565.
- D-Glucose 1-phosphate <=> UDP-glucose. UTP + D-Glucose 1-phosphate <=> Diphosphate + UDP-glucose (R00289, EC 2.7.7.9). Catalysed by UTP--glucose-1-phosphate uridylyltransferase: A8713_13025.
- D-Glucose 1-phosphate <=> alpha-D-Glucose 6-phosphate (R00959, EC 5.4.2.2). Catalysed by phosphoglucomutase: A8713_01890.
- 3-beta-D-Galactosyl-sn-glycerol <=> Glycerol + D-Galactose. 3-beta-D-Galactosyl-sn-glycerol + H2O <=> D-Galactose + Glycerol (R01104, EC 3.2.1.22). Catalysed by alpha-galactosidase: A8713_30565.
- Epimelibiose <=> D-Mannose + D-Galactose. Epimelibiose + H2O <=> D-Mannose + D-Galactose (R01329, EC 3.2.1.22). Catalysed by alpha-galactosidase: A8713_30565.
- Melibiitol <=> D-Sorbitol + D-Galactose. Melibiitol + H2O <=> D-Sorbitol + D-Galactose (R02926, EC 3.2.1.22). Catalysed by alpha-galactosidase: A8713_30565.

## Compounds on the reference map, across all species
UDP-glucose; D-Glucose; UDP-alpha-D-galactose; D-Fructose 6-phosphate; Sucrose; D-Fructose; D-Glucose 1-phosphate; Glycerone phosphate; Glycerol; D-Glyceraldehyde 3-phosphate; D-Galactose; myo-Inositol; D-Mannose; Lactose; alpha-D-Glucose; alpha-D-Galactose 1-phosphate; Raffinose; D-Glyceraldehyde; alpha-D-Glucose 6-phosphate; D-Sorbitol; D-Tagatose; D-Galactonate; alpha-D-Galactose; D-Tagatose 6-phosphate; D-Galactose 6-phosphate; N-Acetyl-D-galactosamine; 2-Dehydro-3-deoxy-D-galactonate; alpha-D-Galactosyl-(1->3)-1D-myo-inositol; 2-Dehydro-3-deoxy-6-phospho-D-galactonate; Stachyose; Galactitol; D-Galactosamine; D-Galactono-1,5-lactone; D-Galactono-1,4-lactone; UDP-alpha-D-galactofuranose; D-Tagatose 1,6-bisphosphate; Lactose 6'-phosphate; Melibiitol; Epimelibiose; 3-beta-D-Galactosyl-sn-glycerol; Melibiose; D-Gal alpha 1->6D-Gal alpha 1->6D-Glucose; Galactan; Galactitol 1-phosphate; N-Acetyl-D-galactosamine 6-phosphate; D-Galactosamine 6-phosphate

## Modules complete in this genome
- Galactose degradation, Leloir pathway, galactose => alpha-D-glucose-1P (M00632)
- UDP-Gal biosynthesis, Gal => UDP-Gal (M00554)

## Related pathways
- Glycolysis / Gluconeogenesis; Pentose phosphate pathway; Pentose and glucuronate interconversions; Fructose and mannose metabolism; Amino sugar and nucleotide sugar metabolism
